De Novo Triacylglycerol Biosynthesis TG(14:0/16:1(9Z)/20:1(11Z)) (SMP0064019, PW065029)

Organism: Mus musculus
Category: Metabolic

Description:
A triglyceride (TG, triacylglycerol, TAG, or triacylglyceride) is an ester derived from glycerol and three fatty acids. Triglycerides are the main constituents of body fat in humans and other animals, as well as vegetable fat. They are also present in the blood to enable the bidirectional transference of adipose fat and blood glucose from the liver, and are a major component of human skin oils (Wikipedia). De novo biosynthesis of triglycerides is also known as the phosphatidic acid pathway, and it is mainly associated with the liver and adipose tissue. All membrane-localized enzymes are coloured dark green in the image. First, dihydroxyacetone phosphate (or glycerone phosphate) from glycolysis is used by the cytosolic enzyme glycerol-3-phosphate dehydrogenase [NAD(+)] to synthesize sn-glycerol 3-phosphate. Second, the mitochondrial outer membrane enzyme glycerol-3-phosphate acyltransferase esterifies an acyl-group to the sn-1 position of sn-glycerol 3-phosphate to form 1-acyl-sn-glycerol 3-phosphate (lysophosphatidic acid or LPA). The next three steps are localized to the endoplasmic reticulum membrane. The enzyme 1-acyl-sn-glycerol-3-phosphate acyltransferase converts LPA into phosphatidic acid (1,2-diacyl-sn-glycerol 3-phosphate) by esterifying an acyl-group to the sn-2 position of the glycerol backbone. Next, magnesium-dependent phosphatidate phosphatase catalyzes the conversion of phosphatidic acid into diacylglycerol. Last, the enzyme diacylglycerol O-acyltransferase synthesizes triacylglycerol from diacylglycerol and a fatty acyl-CoA.

Reactions and transport:
1. NADH + Dihydroxyacetone phosphate + Hydrogen Ion => NAD + Glycerol 3-phosphate; enzyme: Glycerol-3-phosphate dehydrogenase [NAD(+)], cytoplasmic (Gpd1)
2. Tetradecanoyl-CoA + Glycerol 3-phosphate => Coenzyme A + LPA(14:0/0:0); enzyme: Glycerol-3-phosphate acyltransferase 1, mitochondrial (Gpam)
3. Transport: LPA(14:0/0:0) [Mitochondrial Outer Membrane] => LPA(14:0/0:0) [Endoplasmic Reticulum Membrane]
4. LPA(14:0/0:0) + Palmitoleyl-CoA => Coenzyme A + PA(14:0/16:1(9Z)); enzyme: 1-acyl-sn-glycerol-3-phosphate acyltransferase beta (Agpat2)
5. Water + PA(14:0/16:1(9Z)) => DG(14:0/16:1(9Z)/0:0) + Phosphate; enzyme: Phosphatidate phosphatase LPIN1 (Lpin1)
6. Gondoyl-CoA + DG(14:0/16:1(9Z)/0:0) => Coenzyme A + TG(14:0/16:1(9Z)/20:1(11Z)); enzyme: Diacylglycerol O-acyltransferase 1 (Dgat1)

Linked pathways:
Glycolysis via Dihydroxyacetone phosphate

Proteins:
Diacylglycerol O-acyltransferase 1 (Dgat1, Q9Z2A7); Glycerol-3-phosphate acyltransferase 1, mitochondrial (Gpam, Q61586); Phosphatidate phosphatase LPIN1 (Lpin1, Q91ZP3); 1-acyl-sn-glycerol-3-phosphate acyltransferase beta (Agpat2, Q8K3K7); Glycerol-3-phosphate dehydrogenase [NAD(+)], cytoplasmic (Gpd1, P13707)

Metabolites:
Coenzyme A; DG(14:0/16:1(9Z)/0:0); Dihydroxyacetone phosphate; Glycerol 3-phosphate; Gondoyl-CoA; Hydrogen Ion; LPA(14:0/0:0); NAD; NADH; PA(14:0/16:1(9Z)); Palmitoleyl-CoA; Phosphate; TG(14:0/16:1(9Z)/20:1(11Z)); Tetradecanoyl-CoA; Water